AGORA 1.03 Staphylococcus xylosus NJ: Folate metabolism
Organism: Staphylococcus xylosus NJ
30 reactions and 26 genes.

1. 4-amino-4-deoxychorismate synthase (ADCS), EC 2.6.1.85
   chorismate + L-glutamine -> 4-amino-4-deoxychorismate + L-glutamate(1-)  (cytosol)
   Genes: 1262650.3.peg.557 or 1262650.3.peg.558

2. 4-aminobenzoate synthase (ADCL), EC 4.1.3.38
   4-amino-4-deoxychorismate -> 4-Aminobenzoate + H+ + pyruvate  (cytosol)
   Genes: 1262650.3.peg.557 or 1262650.3.peg.558

3. dihydropteroate synthase (DHPS)
   2-Amino-4-hydroxy-6-hydroxymethyl-7,8-dihydropteridine + 4-Aminobenzoate -> Dihydropteroate + H2O  (cytosol)
   Genes: g.31520.CDS.971

4. dihydrofolate synthase (DHFS), EC 6.3.2.12, 6.3.2.17
   ATP + Dihydropteroate + L-glutamate(1-) -> ADP + 7,8-Dihydrofolate + H+ + phosphate  (cytosol)
   Genes: 1262650.3.peg.2713

5. dihydrofolate reductase (DHFOR2)
   7,8-Dihydrofolate + NADP+ <-> Folate + NADPH  (cytosol)
   Genes: g.31520.CDS.2250 or g.31520.CDS.2102 or g.31520.CDS.2321

6. Dihydrofolate Reductase (DHFR), EC 1.5.1.3
   7,8-Dihydrofolate + H+ + NADPH <-> NADP+ + 5,6,7,8-Tetrahydrofolate  (cytosol)
   Genes: 1262650.3.peg.2020 or 1262650.3.peg.2482 or 1262650.3.peg.2503

7. Folylpolyglutamate Synthetase (FPGS)
   ATP + 4 L-glutamate(1-) + 5,6,7,8-Tetrahydrofolate -> pentaglutamyl folate (THF) + ADP + 3 H2O + H+ + phosphate  (cytosol)
   Genes: 1262650.3.peg.2713

8. TetrahydrofolateL-glutamate gamma-ligase (ADP-forming) (FPGS_tm), EC 6.3.2.17
   ATP + L-glutamate(1-) + 5,6,7,8-Tetrahydrofolate -> ADP + H+ + phosphate + Tetrahydrofolyl-[Glu](2)  (cytosol)
   Genes: (g.31520.CDS.2598) and (g.31520.CDS.2598)

9. Formate-Tetrahydrofolate Ligase (FTHFL)
   ATP + Formate + 5,6,7,8-Tetrahydrofolate -> 10-Formyltetrahydrofolate + ADP + phosphate  (cytosol)
   Genes: g.31520.CDS.635

10. Folylpolyglutamate Synthetase (10Fthf) (FPGS7)
   10-Formyltetrahydrofolate + ATP + 4 L-glutamate(1-) -> 10-formyltetrahydrofolate-[Glu](5) + ADP + 3 H2O + H+ + phosphate  (cytosol)
   Genes: (g.31520.CDS.2598) and (g.31520.CDS.2598)

11. formyltetrahydrofolate deformylase (FTHFD), EC 3.5.1.10
   10-Formyltetrahydrofolate + H2O -> Formate + H+ + 5,6,7,8-Tetrahydrofolate  (cytosol)
   Genes: g.31520.CDS.1822

12. Glutamate formiminotransferase (EC 2.1.2.5) @ Glutamate formyltransferase (GLUFORT)
   5-Formiminotetrahydrofolate + L-glutamate(1-) <-> N-Formimidoyl-L-glutamate + H+ + 5,6,7,8-Tetrahydrofolate  (cytosol)
   Genes: g.31520.CDS.2476

13. Glycine Cleavage System (GLYCL), EC 1.4.4.2, 1.8.1.4, 2.1.2.10
   Glycine + NAD+ + 5,6,7,8-Tetrahydrofolate -> CO2 + 5,10-Methylenetetrahydrofolate + NADH + Ammonium  (cytosol)
   Genes: g.31520.CDS.2405

14. methylenetetrahydrofolate reductase NADPH2 (METFR)
   5-Methyltetrahydrofolate + NADP+ <-> 2 H+ + 5,10-Methylenetetrahydrofolate + NADPH  (cytosol)
   Genes: g.31520.CDS.1817

15. Methylenetetrahydrofolate Dehydrogenase (NADP) (MTHFD), EC 1.5.1.5
   5,10-Methylenetetrahydrofolate + NADP+ <-> 5,10-Methenyltetrahydrofolate + NADPH  (cytosol)
   Genes: (g.31520.CDS.2204) and (g.31520.CDS.2204)

16. aminomethyltransferase (FOMETR)
   5-formyltetrahydrofolate(2-) + H+ <-> H2O + 5,10-Methenyltetrahydrofolate  (cytosol)
   Genes: g.31520.CDS.2405

17. Methenyltetrahydrofolate Cyclohydrolase (MTHFC), EC 1.5.1.15, 3.5.4.9
   H2O + 5,10-Methenyltetrahydrofolate <-> 10-Formyltetrahydrofolate + H+  (cytosol)
   Genes: ((g.31520.CDS.635)) or ((g.31520.CDS.2204) and (g.31520.CDS.2204))

18. 5-Methyltetrahydrofolate:NAD+ Oxidoreductase / Ec:1.5.1.20 (r0792)
   5-Methyltetrahydrofolate + NAD+ <-> 2 H+ + 5,10-Methylenetetrahydrofolate + NADH  (cytosol)
   Genes: g.31520.CDS.1817

19. dihydropteroate synthase (DHPS2), EC 2.5.1.15
   4-Aminobenzoate + 6-hydroxymethyl-dihydropterin pyrophosphate -> Dihydropteroate + Diphosphate  (cytosol)
   Genes: 1262650.3.peg.34

20. dihydropteroate synthase (FOLD3), EC 2.5.1.15
   2-Amino-4-hydroxy-6-hydroxymethyl-7,8-dihydropteridine diphosphate + 4-Aminobenzoate -> Dihydropteroate + Diphosphate  (cytosol)
   Genes: g.31520.CDS.971

21. alkaline phosphatase (Dihydroneopterin) (AKP1), EC 3.1.3.1
   7,8-dihydroneopterin 3-triphosphate(4-) + 3 H2O -> Dihydroneopterin + 2 H+ + 3 phosphate  (cytosol)
   Genes: g.31520.CDS.363 or g.31520.CDS.354

22. dihydroneopterin aldolase (DHNPA)
   Dihydroneopterin -> 2-Amino-4-hydroxy-6-hydroxymethyl-7,8-dihydropteridine + glycolaldehyde  (cytosol)
   Genes: g.31520.CDS.118

23. 2-amino-4-hydroxy-6-hydroxymethyldihydropteridine diphosphokinase (HPPK)
   2-Amino-4-hydroxy-6-hydroxymethyl-7,8-dihydropteridine + ATP -> 2-Amino-4-hydroxy-6-hydroxymethyl-7,8-dihydropteridine diphosphate + AMP + H+  (cytosol)
   Genes: g.31520.CDS.272

24. dihydroneopterin aldolase (DHNPA2)
   Dihydroneopterin -> 6-hydroxymethyl dihydropterin + glycolaldehyde  (cytosol)
   Genes: 1262650.3.peg.35

25. 6-hydroxymethyl-dihydropterin pyrophosphokinase (HPPK2), EC 2.7.6.3
   6-hydroxymethyl dihydropterin + ATP -> 6-hydroxymethyl-dihydropterin pyrophosphate + AMP + H+  (cytosol)
   Genes: 1262650.3.peg.36

26. 5-Formethyltetrahydrofolate Cyclo-Ligase (FTHFCL), EC 6.3.3.2
   5-formyltetrahydrofolate(2-) + ATP -> ADP + 5,10-Methenyltetrahydrofolate + phosphate  (cytosol)
   Genes: g.31520.CDS.2046

27. GTP 7, 8-8, 9-Dihydrolase (r0120), EC 3.5.4.16
   GTP + H2O -> Formamidopyrimidine nucleoside triphosphate  (cytosol)
   Genes: g.31520.CDS.1497

28. Formamidopyrimidine Nucleoside Triphosphate 7, 8-8, 9-Dihydrolase (r0775), EC 3.5.4.16
   Formamidopyrimidine nucleoside triphosphate + H2O -> 2,5-Diaminopyrimidine nucleoside triphosphate + Formate + H+  (cytosol)
   Genes: g.31520.CDS.1497

29. GTP 7, 8-8, 9-Dihydrolase (r0777), EC 3.5.4.16
   2,5-Diaminopyrimidine nucleoside triphosphate -> 2,5-Diamino-6-(5-triphosphoryl-3,4-trihydroxy-2-oxopentyl)- amino-4-oxopyrimidine  (cytosol)
   Genes: g.31520.CDS.1497

30. 2-Amino-4-Hydroxy-6- (Erythro-1, 2, 3-Trihydroxypropyl) Dihydropteridine Triphosphate 7, 8-8, 9-Dihydrolase (r0708), EC 3.5.4.16
   7,8-dihydroneopterin 3-triphosphate(4-) + H2O -> 2,5-Diamino-6-(5-triphosphoryl-3,4-trihydroxy-2-oxopentyl)- amino-4-oxopyrimidine  (cytosol)
   Genes: g.31520.CDS.1497